Leukotriene metabolism in Homo sapiens (part 6 of 6)
Subsystem of ecModel_batch (SysBioChalmers/EnzymeConstrained_humanModels), a genome-scale metabolic model of Homo sapiens. It holds 1047 reactions and 122 genes.

892. (reversible) (No4) (HMR_1155_REVNo4)
   6.5669e-06 prot_Q9HBI6 [extracellular] + pmet_HMR_1155_REV [endoplasmic reticulum] => 6,7-dihydro-5-oxo-LTB4 [endoplasmic reticulum] + H+ [endoplasmic reticulum] + NADPH [endoplasmic reticulum]
   Genes: CYP4F11

893. (No2) (HMR_1155No2)
   2.1786e-05 prot_Q7Z449 [extracellular] + pmet_HMR_1155 [endoplasmic reticulum] => 6,7-dihydro-LTB4 [endoplasmic reticulum] + NADP+ [endoplasmic reticulum]
   Genes: CYP2U1

894. (No3) (HMR_1155No3)
   2.1786e-05 prot_Q96SQ9 [extracellular] + pmet_HMR_1155 [endoplasmic reticulum] => 6,7-dihydro-LTB4 [endoplasmic reticulum] + NADP+ [endoplasmic reticulum]
   Genes: CYP2S1

895. (No4) (HMR_1155No4)
   0.0006065 prot_Q9HBI6 [extracellular] + pmet_HMR_1155 [endoplasmic reticulum] => 6,7-dihydro-LTB4 [endoplasmic reticulum] + NADP+ [endoplasmic reticulum]
   Genes: CYP4F11

896. (No2) (HMR_1151No2)
   2.1786e-05 prot_Q7Z449 [extracellular] + pmet_HMR_1151 [endoplasmic reticulum] => 6,7-dihydro-5-oxo-LTB4 [endoplasmic reticulum] + NADP+ [endoplasmic reticulum]
   Genes: CYP2U1

897. (No3) (HMR_1151No3)
   2.1786e-05 prot_Q96SQ9 [extracellular] + pmet_HMR_1151 [endoplasmic reticulum] => 6,7-dihydro-5-oxo-LTB4 [endoplasmic reticulum] + NADP+ [endoplasmic reticulum]
   Genes: CYP2S1

898. (No4) (HMR_1151No4)
   0.0006065 prot_Q9HBI6 [extracellular] + pmet_HMR_1151 [endoplasmic reticulum] => 6,7-dihydro-5-oxo-LTB4 [endoplasmic reticulum] + NADP+ [endoplasmic reticulum]
   Genes: CYP4F11

899. (arm) (arm_HMR_1190)
   5-oxo-(6E)-12-epi-LTB4 + H+ + NADPH => pmet_HMR_1190  (cytosol)
   Genes: DHRS4 or CBR1 or CBR3

900. (No1) (HMR_1190No1)
   1.5518e-06 prot_Q9BTZ2 [extracellular] + pmet_HMR_1190 [cytosol] => 6-trans-12-epi-LTB4 [cytosol] + NADP+ [cytosol]
   Genes: DHRS4

901. (reversible) (arm) (arm_HMR_1190_REV)
   6-trans-12-epi-LTB4 + NADP+ => pmet_HMR_1190_REV  (cytosol)
   Genes: DHRS4 or CBR1 or CBR3

902. (reversible) (No1) (HMR_1190_REVNo1)
   1.1431e-06 prot_Q9BTZ2 [extracellular] + pmet_HMR_1190_REV [cytosol] => 5-oxo-(6E)-12-epi-LTB4 [cytosol] + H+ [cytosol] + NADPH [cytosol]
   Genes: DHRS4

903. (arm) (arm_HMR_1193)
   5-oxo-(6E)-12-epi-LTB4 + H+ + NADPH => pmet_HMR_1193  (cytosol)
   Genes: CYP1B1 or CYP2U1 or CYP2S1 or CYP4F11

904. (No1) (HMR_1193No1)
   2.1786e-05 prot_Q16678 [extracellular] + pmet_HMR_1193 [cytosol] => 6,7-dihydro-5-oxo-12-epi-LTB4 [cytosol] + NADP+ [cytosol]
   Genes: CYP1B1

905. (reversible) (arm) (arm_HMR_1193_REV)
   6,7-dihydro-5-oxo-12-epi-LTB4 + NADP+ => pmet_HMR_1193_REV  (cytosol)
   Genes: CYP1B1 or CYP2U1 or CYP2S1 or CYP4F11

906. (reversible) (No1) (HMR_1193_REVNo1)
   2.2694e-06 prot_Q16678 [extracellular] + pmet_HMR_1193_REV [cytosol] => 5-oxo-(6E)-12-epi-LTB4 [cytosol] + H+ [cytosol] + NADPH [cytosol]
   Genes: CYP1B1

907. (reversible) (No2) (HMR_1193_REVNo2)
   2.2694e-06 prot_Q7Z449 [extracellular] + pmet_HMR_1193_REV [cytosol] => 5-oxo-(6E)-12-epi-LTB4 [cytosol] + H+ [cytosol] + NADPH [cytosol]
   Genes: CYP2U1

908. (reversible) (No3) (HMR_1193_REVNo3)
   2.2694e-06 prot_Q96SQ9 [extracellular] + pmet_HMR_1193_REV [cytosol] => 5-oxo-(6E)-12-epi-LTB4 [cytosol] + H+ [cytosol] + NADPH [cytosol]
   Genes: CYP2S1

909. (reversible) (No4) (HMR_1193_REVNo4)
   6.5669e-06 prot_Q9HBI6 [extracellular] + pmet_HMR_1193_REV [cytosol] => 5-oxo-(6E)-12-epi-LTB4 [cytosol] + H+ [cytosol] + NADPH [cytosol]
   Genes: CYP4F11

910. (reversible) (arm) (arm_HMR_1200_REV)
   6,7-dihydro-5-oxo-12-epi-LTB4 + ATP + CoA => pmet_HMR_1200_REV  (cytosol)
   Genes: ACSL4 or ACSL3 or SLC27A2 or ACSL1 or ACSL5

911. (reversible) (No1) (HMR_1200_REVNo1)
   0.0095785 prot_O60488 [extracellular] + pmet_HMR_1200_REV [cytosol] => 5-oxo-12(S)-hydroxy-eicosa-(8E,10E,14Z)-trienoyl-CoA [cytosol] + AMP [cytosol] + PPi [cytosol]
   Genes: ACSL4

912. (arm) (arm_HMR_1200)
   5-oxo-12(S)-hydroxy-eicosa-(8E,10E,14Z)-trienoyl-CoA + AMP + PPi => pmet_HMR_1200  (cytosol)
   Genes: ACSL4 or ACSL3 or SLC27A2 or ACSL1 or ACSL5

913. (No1) (HMR_1200No1)
   0.00023148 prot_O60488 [extracellular] + pmet_HMR_1200 [cytosol] => 6,7-dihydro-5-oxo-12-epi-LTB4 [cytosol] + ATP [cytosol] + CoA [cytosol]
   Genes: ACSL4

914. (No2) (HMR_1200No2)
   0.00023148 prot_O95573 [extracellular] + pmet_HMR_1200 [cytosol] => 6,7-dihydro-5-oxo-12-epi-LTB4 [cytosol] + ATP [cytosol] + CoA [cytosol]
   Genes: ACSL3

915. (No3) (HMR_1200No3)
   0.00023148 prot_O14975 [extracellular] + pmet_HMR_1200 [cytosol] => 6,7-dihydro-5-oxo-12-epi-LTB4 [cytosol] + ATP [cytosol] + CoA [cytosol]
   Genes: SLC27A2

916. (No4) (HMR_1200No4)
   0.00023148 prot_P33121 [extracellular] + pmet_HMR_1200 [cytosol] => 6,7-dihydro-5-oxo-12-epi-LTB4 [cytosol] + ATP [cytosol] + CoA [cytosol]
   Genes: ACSL1

917. (No5) (HMR_1200No5)
   0.00023148 prot_Q9ULC5 [extracellular] + pmet_HMR_1200 [cytosol] => 6,7-dihydro-5-oxo-12-epi-LTB4 [cytosol] + ATP [cytosol] + CoA [cytosol]
   Genes: ACSL5

918. (reversible) (No2) (HMR_1200_REVNo2)
   0.0095785 prot_O95573 [extracellular] + pmet_HMR_1200_REV [cytosol] => 5-oxo-12(S)-hydroxy-eicosa-(8E,10E,14Z)-trienoyl-CoA [cytosol] + AMP [cytosol] + PPi [cytosol]
   Genes: ACSL3

919. (reversible) (No3) (HMR_1200_REVNo3)
   0.0095785 prot_O14975 [extracellular] + pmet_HMR_1200_REV [cytosol] => 5-oxo-12(S)-hydroxy-eicosa-(8E,10E,14Z)-trienoyl-CoA [cytosol] + AMP [cytosol] + PPi [cytosol]
   Genes: SLC27A2

920. (reversible) (No4) (HMR_1200_REVNo4)
   0.0095785 prot_P33121 [extracellular] + pmet_HMR_1200_REV [cytosol] => 5-oxo-12(S)-hydroxy-eicosa-(8E,10E,14Z)-trienoyl-CoA [cytosol] + AMP [cytosol] + PPi [cytosol]
   Genes: ACSL1

921. (reversible) (No5) (HMR_1200_REVNo5)
   0.0095785 prot_Q9ULC5 [extracellular] + pmet_HMR_1200_REV [cytosol] => 5-oxo-12(S)-hydroxy-eicosa-(8E,10E,14Z)-trienoyl-CoA [cytosol] + AMP [cytosol] + PPi [cytosol]
   Genes: ACSL5

922. (No2) (HMR_1193No2)
   2.1786e-05 prot_Q7Z449 [extracellular] + pmet_HMR_1193 [cytosol] => 6,7-dihydro-5-oxo-12-epi-LTB4 [cytosol] + NADP+ [cytosol]
   Genes: CYP2U1

923. (No3) (HMR_1193No3)
   2.1786e-05 prot_Q96SQ9 [extracellular] + pmet_HMR_1193 [cytosol] => 6,7-dihydro-5-oxo-12-epi-LTB4 [cytosol] + NADP+ [cytosol]
   Genes: CYP2S1

924. (No4) (HMR_1193No4)
   0.0006065 prot_Q9HBI6 [extracellular] + pmet_HMR_1193 [cytosol] => 6,7-dihydro-5-oxo-12-epi-LTB4 [cytosol] + NADP+ [cytosol]
   Genes: CYP4F11

925. (reversible) (No2) (HMR_1190_REVNo2)
   1.1431e-06 prot_P16152 [extracellular] + pmet_HMR_1190_REV [cytosol] => 5-oxo-(6E)-12-epi-LTB4 [cytosol] + H+ [cytosol] + NADPH [cytosol]
   Genes: CBR1

926. (reversible) (No3) (HMR_1190_REVNo3)
   1.1431e-06 prot_O75828 [extracellular] + pmet_HMR_1190_REV [cytosol] => 5-oxo-(6E)-12-epi-LTB4 [cytosol] + H+ [cytosol] + NADPH [cytosol]
   Genes: CBR3

927. (No2) (HMR_1190No2)
   1.5518e-06 prot_P16152 [extracellular] + pmet_HMR_1190 [cytosol] => 6-trans-12-epi-LTB4 [cytosol] + NADP+ [cytosol]
   Genes: CBR1

928. (No3) (HMR_1190No3)
   1.5518e-06 prot_O75828 [extracellular] + pmet_HMR_1190 [cytosol] => 6-trans-12-epi-LTB4 [cytosol] + NADP+ [cytosol]
   Genes: CBR3

929. (arm) (arm_HMR_1191)
   5-oxo-(6E)-12-epi-LTB4 + H+ + NADPH => pmet_HMR_1191  (mitochondria)
   Genes: DHRS4 or CBR1 or CBR3

930. (No1) (HMR_1191No1)
   1.5518e-06 prot_Q9BTZ2 [extracellular] + pmet_HMR_1191 [mitochondria] => 6-trans-12-epi-LTB4 [mitochondria] + NADP+ [mitochondria]
   Genes: DHRS4

931. (reversible) (arm) (arm_HMR_1191_REV)
   6-trans-12-epi-LTB4 + NADP+ => pmet_HMR_1191_REV  (mitochondria)
   Genes: DHRS4 or CBR1 or CBR3

932. (reversible) (No1) (HMR_1191_REVNo1)
   1.1431e-06 prot_Q9BTZ2 [extracellular] + pmet_HMR_1191_REV [mitochondria] => 5-oxo-(6E)-12-epi-LTB4 [mitochondria] + H+ [mitochondria] + NADPH [mitochondria]
   Genes: DHRS4

933. (arm) (arm_HMR_1194)
   5-oxo-(6E)-12-epi-LTB4 + H+ + NADPH => pmet_HMR_1194  (mitochondria)
   Genes: CYP1B1 or CYP2U1 or CYP2S1 or CYP4F11

934. (No1) (HMR_1194No1)
   2.1786e-05 prot_Q16678 [extracellular] + pmet_HMR_1194 [mitochondria] => 6,7-dihydro-5-oxo-12-epi-LTB4 [mitochondria] + NADP+ [mitochondria]
   Genes: CYP1B1

935. (reversible) (arm) (arm_HMR_1194_REV)
   6,7-dihydro-5-oxo-12-epi-LTB4 + NADP+ => pmet_HMR_1194_REV  (mitochondria)
   Genes: CYP1B1 or CYP2U1 or CYP2S1 or CYP4F11

936. (reversible) (No1) (HMR_1194_REVNo1)
   2.2694e-06 prot_Q16678 [extracellular] + pmet_HMR_1194_REV [mitochondria] => 5-oxo-(6E)-12-epi-LTB4 [mitochondria] + H+ [mitochondria] + NADPH [mitochondria]
   Genes: CYP1B1

937. (reversible) (No2) (HMR_1194_REVNo2)
   2.2694e-06 prot_Q7Z449 [extracellular] + pmet_HMR_1194_REV [mitochondria] => 5-oxo-(6E)-12-epi-LTB4 [mitochondria] + H+ [mitochondria] + NADPH [mitochondria]
   Genes: CYP2U1

938. (reversible) (No3) (HMR_1194_REVNo3)
   2.2694e-06 prot_Q96SQ9 [extracellular] + pmet_HMR_1194_REV [mitochondria] => 5-oxo-(6E)-12-epi-LTB4 [mitochondria] + H+ [mitochondria] + NADPH [mitochondria]
   Genes: CYP2S1

939. (reversible) (No4) (HMR_1194_REVNo4)
   6.5669e-06 prot_Q9HBI6 [extracellular] + pmet_HMR_1194_REV [mitochondria] => 5-oxo-(6E)-12-epi-LTB4 [mitochondria] + H+ [mitochondria] + NADPH [mitochondria]
   Genes: CYP4F11

940. (reversible) (arm) (arm_HMR_1201_REV)
   6,7-dihydro-5-oxo-12-epi-LTB4 + ATP + CoA => pmet_HMR_1201_REV  (mitochondria)
   Genes: ACSL4 or ACSL3 or SLC27A2 or ACSL1 or ACSL5

941. (reversible) (No1) (HMR_1201_REVNo1)
   0.0095785 prot_O60488 [extracellular] + pmet_HMR_1201_REV [mitochondria] => 5-oxo-12(S)-hydroxy-eicosa-(8E,10E,14Z)-trienoyl-CoA [mitochondria] + AMP [mitochondria] + PPi [mitochondria]
   Genes: ACSL4

942. (arm) (arm_HMR_1201)
   5-oxo-12(S)-hydroxy-eicosa-(8E,10E,14Z)-trienoyl-CoA + AMP + PPi => pmet_HMR_1201  (mitochondria)
   Genes: ACSL4 or ACSL3 or SLC27A2 or ACSL1 or ACSL5

943. (No1) (HMR_1201No1)
   0.00023148 prot_O60488 [extracellular] + pmet_HMR_1201 [mitochondria] => 6,7-dihydro-5-oxo-12-epi-LTB4 [mitochondria] + ATP [mitochondria] + CoA [mitochondria]
   Genes: ACSL4

944. (No2) (HMR_1201No2)
   0.00023148 prot_O95573 [extracellular] + pmet_HMR_1201 [mitochondria] => 6,7-dihydro-5-oxo-12-epi-LTB4 [mitochondria] + ATP [mitochondria] + CoA [mitochondria]
   Genes: ACSL3

945. (No3) (HMR_1201No3)
   0.00023148 prot_O14975 [extracellular] + pmet_HMR_1201 [mitochondria] => 6,7-dihydro-5-oxo-12-epi-LTB4 [mitochondria] + ATP [mitochondria] + CoA [mitochondria]
   Genes: SLC27A2

946. (No4) (HMR_1201No4)
   0.00023148 prot_P33121 [extracellular] + pmet_HMR_1201 [mitochondria] => 6,7-dihydro-5-oxo-12-epi-LTB4 [mitochondria] + ATP [mitochondria] + CoA [mitochondria]
   Genes: ACSL1

947. (No5) (HMR_1201No5)
   0.00023148 prot_Q9ULC5 [extracellular] + pmet_HMR_1201 [mitochondria] => 6,7-dihydro-5-oxo-12-epi-LTB4 [mitochondria] + ATP [mitochondria] + CoA [mitochondria]
   Genes: ACSL5

948. (arm) (arm_HMR_1204)
   5-oxo-12(S)-hydroxy-eicosa-(8E,10E,14Z)-trienoyl-CoA + O2 => pmet_HMR_1204  (mitochondria)
   Genes: ACOX3 or ACOX1

949. (No1) (HMR_1204No1)
   12.8601 prot_O15254 [extracellular] + pmet_HMR_1204 [mitochondria] => 5-oxo-12(S)-hydroxy-eicosa-(2E,8E,10E,14Z)-tetraenoyl-CoA [mitochondria] + H2O2 [mitochondria]
   Genes: ACOX3

950. (No1) (HMR_1206No1)
   5-oxo-12(S)-hydroxy-eicosa-(2E,8E,10E,14Z)-tetraenoyl-CoA [mitochondria] + H2O [mitochondria] + 4.9017e-08 prot_P30084 [extracellular] + 4.9017e-08 prot_P40939 [extracellular] + 4.9017e-08 prot_Q08426 [extracellular] => 3(S),12(S)-dihydroxy-5-oxo-eicosa-(8E,10E,14Z)-trienoyl-CoA [mitochondria]
   Genes: HADHA and EHHADH and ECHS1

951. (No1) (HMR_1208No1)
   3(S),12(S)-dihydroxy-5-oxo-eicosa-(8E,10E,14Z)-trienoyl-CoA [mitochondria] + NAD+ [mitochondria] + 1.5288e-07 prot_P40939 [extracellular] + 1.5288e-07 prot_Q16836 [extracellular] + 1.5288e-07 prot_Q99714 [extracellular] => 3,5-dioxo-12(S)-hydroxy-eicosa-(8E,10E,14Z)-trienoyl-CoA [mitochondria] + H+ [mitochondria] + NADH [mitochondria]
   Genes: HSD17B10 and HADHA and HADH

952. (No1) (HMR_1210No1)
   3,5-dioxo-12(S)-hydroxy-eicosa-(8E,10E,14Z)-trienoyl-CoA [mitochondria] + CoA [mitochondria] + 1.8769e-05 prot_P40939 [extracellular] + 1.8769e-05 prot_P42765 [extracellular] + 1.8769e-05 prot_P55084 [extracellular] => 3-oxo-10(S)-hydroxy-octadeca-(6E,8E,12Z)-trienoyl-CoA [mitochondria] + acetyl-CoA [mitochondria]
   Genes: HADHA and HADHB and ACAA2

953. (arm) (arm_HMR_1212)
   3-oxo-10(S)-hydroxy-octadeca-(6E,8E,12Z)-trienoyl-CoA + H2O => pmet_HMR_1212  (mitochondria)
   Genes: ACOT7 or ACOT2 or ACOT4 or ACOT1

954. (No1) (HMR_1212No1)
   8.4175e-07 prot_O00154 [extracellular] + pmet_HMR_1212 [mitochondria] => 3-oxo-10(S)-hydroxy-octadeca-(6E,8E,12Z)-trienoate [mitochondria] + CoA [mitochondria] + H+ [mitochondria]
   Genes: ACOT7

955. (No2) (HMR_1212No2)
   8.4175e-07 prot_P49753 [extracellular] + pmet_HMR_1212 [mitochondria] => 3-oxo-10(S)-hydroxy-octadeca-(6E,8E,12Z)-trienoate [mitochondria] + CoA [mitochondria] + H+ [mitochondria]
   Genes: ACOT2

956. (No3) (HMR_1212No3)
   8.4175e-07 prot_Q8N9L9 [extracellular] + pmet_HMR_1212 [mitochondria] => 3-oxo-10(S)-hydroxy-octadeca-(6E,8E,12Z)-trienoate [mitochondria] + CoA [mitochondria] + H+ [mitochondria]
   Genes: ACOT4

957. (No4) (HMR_1212No4)
   8.4175e-07 prot_Q86TX2 [extracellular] + pmet_HMR_1212 [mitochondria] => 3-oxo-10(S)-hydroxy-octadeca-(6E,8E,12Z)-trienoate [mitochondria] + CoA [mitochondria] + H+ [mitochondria]
   Genes: ACOT1

958. (No2) (HMR_1204No2)
   12.8601 prot_Q15067 [extracellular] + pmet_HMR_1204 [mitochondria] => 5-oxo-12(S)-hydroxy-eicosa-(2E,8E,10E,14Z)-tetraenoyl-CoA [mitochondria] + H2O2 [mitochondria]
   Genes: ACOX1

959. (reversible) (No2) (HMR_1201_REVNo2)
   0.0095785 prot_O95573 [extracellular] + pmet_HMR_1201_REV [mitochondria] => 5-oxo-12(S)-hydroxy-eicosa-(8E,10E,14Z)-trienoyl-CoA [mitochondria] + AMP [mitochondria] + PPi [mitochondria]
   Genes: ACSL3

960. (reversible) (No3) (HMR_1201_REVNo3)
   0.0095785 prot_O14975 [extracellular] + pmet_HMR_1201_REV [mitochondria] => 5-oxo-12(S)-hydroxy-eicosa-(8E,10E,14Z)-trienoyl-CoA [mitochondria] + AMP [mitochondria] + PPi [mitochondria]
   Genes: SLC27A2

961. (reversible) (No4) (HMR_1201_REVNo4)
   0.0095785 prot_P33121 [extracellular] + pmet_HMR_1201_REV [mitochondria] => 5-oxo-12(S)-hydroxy-eicosa-(8E,10E,14Z)-trienoyl-CoA [mitochondria] + AMP [mitochondria] + PPi [mitochondria]
   Genes: ACSL1

962. (reversible) (No5) (HMR_1201_REVNo5)
   0.0095785 prot_Q9ULC5 [extracellular] + pmet_HMR_1201_REV [mitochondria] => 5-oxo-12(S)-hydroxy-eicosa-(8E,10E,14Z)-trienoyl-CoA [mitochondria] + AMP [mitochondria] + PPi [mitochondria]
   Genes: ACSL5

963. (No2) (HMR_1194No2)
   2.1786e-05 prot_Q7Z449 [extracellular] + pmet_HMR_1194 [mitochondria] => 6,7-dihydro-5-oxo-12-epi-LTB4 [mitochondria] + NADP+ [mitochondria]
   Genes: CYP2U1

964. (No3) (HMR_1194No3)
   2.1786e-05 prot_Q96SQ9 [extracellular] + pmet_HMR_1194 [mitochondria] => 6,7-dihydro-5-oxo-12-epi-LTB4 [mitochondria] + NADP+ [mitochondria]
   Genes: CYP2S1

965. (No4) (HMR_1194No4)
   0.0006065 prot_Q9HBI6 [extracellular] + pmet_HMR_1194 [mitochondria] => 6,7-dihydro-5-oxo-12-epi-LTB4 [mitochondria] + NADP+ [mitochondria]
   Genes: CYP4F11

966. (reversible) (No2) (HMR_1191_REVNo2)
   1.1431e-06 prot_P16152 [extracellular] + pmet_HMR_1191_REV [mitochondria] => 5-oxo-(6E)-12-epi-LTB4 [mitochondria] + H+ [mitochondria] + NADPH [mitochondria]
   Genes: CBR1

967. (reversible) (No3) (HMR_1191_REVNo3)
   1.1431e-06 prot_O75828 [extracellular] + pmet_HMR_1191_REV [mitochondria] => 5-oxo-(6E)-12-epi-LTB4 [mitochondria] + H+ [mitochondria] + NADPH [mitochondria]
   Genes: CBR3

968. (No2) (HMR_1191No2)
   1.5518e-06 prot_P16152 [extracellular] + pmet_HMR_1191 [mitochondria] => 6-trans-12-epi-LTB4 [mitochondria] + NADP+ [mitochondria]
   Genes: CBR1

969. (No3) (HMR_1191No3)
   1.5518e-06 prot_O75828 [extracellular] + pmet_HMR_1191 [mitochondria] => 6-trans-12-epi-LTB4 [mitochondria] + NADP+ [mitochondria]
   Genes: CBR3

970. (arm) (arm_HMR_1192)
   5-oxo-(6E)-12-epi-LTB4 + H+ + NADPH => pmet_HMR_1192  (peroxisome)
   Genes: DHRS4 or CBR1 or CBR3

971. (No1) (HMR_1192No1)
   1.5518e-06 prot_Q9BTZ2 [extracellular] + pmet_HMR_1192 [peroxisome] => 6-trans-12-epi-LTB4 [peroxisome] + NADP+ [peroxisome]
   Genes: DHRS4

972. (reversible) (arm) (arm_HMR_1192_REV)
   6-trans-12-epi-LTB4 + NADP+ => pmet_HMR_1192_REV  (peroxisome)
   Genes: DHRS4 or CBR1 or CBR3

973. (reversible) (No1) (HMR_1192_REVNo1)
   1.1431e-06 prot_Q9BTZ2 [extracellular] + pmet_HMR_1192_REV [peroxisome] => 5-oxo-(6E)-12-epi-LTB4 [peroxisome] + H+ [peroxisome] + NADPH [peroxisome]
   Genes: DHRS4

974. (arm) (arm_HMR_1196)
   5-oxo-(6E)-12-epi-LTB4 + H+ + NADPH => pmet_HMR_1196  (peroxisome)
   Genes: CYP1B1 or CYP2U1 or CYP2S1 or CYP4F11

975. (No1) (HMR_1196No1)
   2.1786e-05 prot_Q16678 [extracellular] + pmet_HMR_1196 [peroxisome] => 6,7-dihydro-5-oxo-12-epi-LTB4 [peroxisome] + NADP+ [peroxisome]
   Genes: CYP1B1

976. (reversible) (arm) (arm_HMR_1196_REV)
   6,7-dihydro-5-oxo-12-epi-LTB4 + NADP+ => pmet_HMR_1196_REV  (peroxisome)
   Genes: CYP1B1 or CYP2U1 or CYP2S1 or CYP4F11

977. (reversible) (No1) (HMR_1196_REVNo1)
   2.2694e-06 prot_Q16678 [extracellular] + pmet_HMR_1196_REV [peroxisome] => 5-oxo-(6E)-12-epi-LTB4 [peroxisome] + H+ [peroxisome] + NADPH [peroxisome]
   Genes: CYP1B1

978. (reversible) (No2) (HMR_1196_REVNo2)
   2.2694e-06 prot_Q7Z449 [extracellular] + pmet_HMR_1196_REV [peroxisome] => 5-oxo-(6E)-12-epi-LTB4 [peroxisome] + H+ [peroxisome] + NADPH [peroxisome]
   Genes: CYP2U1

979. (reversible) (No3) (HMR_1196_REVNo3)
   2.2694e-06 prot_Q96SQ9 [extracellular] + pmet_HMR_1196_REV [peroxisome] => 5-oxo-(6E)-12-epi-LTB4 [peroxisome] + H+ [peroxisome] + NADPH [peroxisome]
   Genes: CYP2S1

980. (reversible) (No4) (HMR_1196_REVNo4)
   6.5669e-06 prot_Q9HBI6 [extracellular] + pmet_HMR_1196_REV [peroxisome] => 5-oxo-(6E)-12-epi-LTB4 [peroxisome] + H+ [peroxisome] + NADPH [peroxisome]
   Genes: CYP4F11

981. (reversible) (arm) (arm_HMR_1203_REV)
   6,7-dihydro-5-oxo-12-epi-LTB4 + ATP + CoA => pmet_HMR_1203_REV  (peroxisome)
   Genes: ACSL4 or ACSL3 or SLC27A2 or ACSL1 or ACSL5

982. (reversible) (No1) (HMR_1203_REVNo1)
   0.0095785 prot_O60488 [extracellular] + pmet_HMR_1203_REV [peroxisome] => 5-oxo-12(S)-hydroxy-eicosa-(8E,10E,14Z)-trienoyl-CoA [peroxisome] + AMP [peroxisome] + PPi [peroxisome]
   Genes: ACSL4

983. (arm) (arm_HMR_1203)
   5-oxo-12(S)-hydroxy-eicosa-(8E,10E,14Z)-trienoyl-CoA + AMP + PPi => pmet_HMR_1203  (peroxisome)
   Genes: ACSL4 or ACSL3 or SLC27A2 or ACSL1 or ACSL5

984. (No1) (HMR_1203No1)
   0.00023148 prot_O60488 [extracellular] + pmet_HMR_1203 [peroxisome] => 6,7-dihydro-5-oxo-12-epi-LTB4 [peroxisome] + ATP [peroxisome] + CoA [peroxisome]
   Genes: ACSL4

985. (No2) (HMR_1203No2)
   0.00023148 prot_O95573 [extracellular] + pmet_HMR_1203 [peroxisome] => 6,7-dihydro-5-oxo-12-epi-LTB4 [peroxisome] + ATP [peroxisome] + CoA [peroxisome]
   Genes: ACSL3

986. (No3) (HMR_1203No3)
   0.00023148 prot_O14975 [extracellular] + pmet_HMR_1203 [peroxisome] => 6,7-dihydro-5-oxo-12-epi-LTB4 [peroxisome] + ATP [peroxisome] + CoA [peroxisome]
   Genes: SLC27A2

987. (No4) (HMR_1203No4)
   0.00023148 prot_P33121 [extracellular] + pmet_HMR_1203 [peroxisome] => 6,7-dihydro-5-oxo-12-epi-LTB4 [peroxisome] + ATP [peroxisome] + CoA [peroxisome]
   Genes: ACSL1

988. (No5) (HMR_1203No5)
   0.00023148 prot_Q9ULC5 [extracellular] + pmet_HMR_1203 [peroxisome] => 6,7-dihydro-5-oxo-12-epi-LTB4 [peroxisome] + ATP [peroxisome] + CoA [peroxisome]
   Genes: ACSL5

989. (arm) (arm_HMR_1205)
   5-oxo-12(S)-hydroxy-eicosa-(8E,10E,14Z)-trienoyl-CoA + O2 => pmet_HMR_1205  (peroxisome)
   Genes: ACOX3 or ACOX1

990. (No1) (HMR_1205No1)
   12.8601 prot_O15254 [extracellular] + pmet_HMR_1205 [peroxisome] => 5-oxo-12(S)-hydroxy-eicosa-(2E,8E,10E,14Z)-tetraenoyl-CoA [peroxisome] + H2O2 [peroxisome]
   Genes: ACOX3

991. (No1) (HMR_1207No1)
   5-oxo-12(S)-hydroxy-eicosa-(2E,8E,10E,14Z)-tetraenoyl-CoA [peroxisome] + H2O [peroxisome] + 1.5288e-07 prot_P40939 [extracellular] + 1.5288e-07 prot_Q08426 [extracellular] + 1.5288e-07 prot_O75521 [extracellular] + 1.5288e-07 prot_P42126 [extracellular] => 3(S),12(S)-dihydroxy-5-oxo-eicosa-(8E,10E,14Z)-trienoyl-CoA [peroxisome]
   Genes: HADHA and EHHADH and ECI1 and ECI2

992. (No1) (HMR_1209No1)
   3(S),12(S)-dihydroxy-5-oxo-eicosa-(8E,10E,14Z)-trienoyl-CoA [peroxisome] + NAD+ [peroxisome] + 1.5288e-07 prot_Q08426 [extracellular] + 1.5288e-07 prot_P09110 [extracellular] + 1.5288e-07 prot_P51659 [extracellular] => 3,5-dioxo-12(S)-hydroxy-eicosa-(8E,10E,14Z)-trienoyl-CoA [peroxisome] + H+ [peroxisome] + NADH [peroxisome]
   Genes: ACAA1 and EHHADH and HSD17B4

993. (No1) (HMR_1211No1)
   3,5-dioxo-12(S)-hydroxy-eicosa-(8E,10E,14Z)-trienoyl-CoA [peroxisome] + CoA [peroxisome] + 1.8769e-05 prot_P09110 [extracellular] + 1.8769e-05 prot_Q9ULV0 [extracellular] => 3-oxo-10(S)-hydroxy-octadeca-(6E,8E,12Z)-trienoyl-CoA [peroxisome] + acetyl-CoA [peroxisome]
   Genes: ACAA1 and MYO5B

994. (arm) (arm_HMR_1213)
   3-oxo-10(S)-hydroxy-octadeca-(6E,8E,12Z)-trienoyl-CoA + H2O => pmet_HMR_1213  (peroxisome)
   Genes: ACOT7 or ACOT2 or ACOT4 or ACOT1

995. (No1) (HMR_1213No1)
   8.4175e-07 prot_O00154 [extracellular] + pmet_HMR_1213 [peroxisome] => 3-oxo-10(S)-hydroxy-octadeca-(6E,8E,12Z)-trienoate [peroxisome] + CoA [peroxisome] + H+ [peroxisome]
   Genes: ACOT7

996. (No2) (HMR_1213No2)
   8.4175e-07 prot_P49753 [extracellular] + pmet_HMR_1213 [peroxisome] => 3-oxo-10(S)-hydroxy-octadeca-(6E,8E,12Z)-trienoate [peroxisome] + CoA [peroxisome] + H+ [peroxisome]
   Genes: ACOT2

997. (No3) (HMR_1213No3)
   8.4175e-07 prot_Q8N9L9 [extracellular] + pmet_HMR_1213 [peroxisome] => 3-oxo-10(S)-hydroxy-octadeca-(6E,8E,12Z)-trienoate [peroxisome] + CoA [peroxisome] + H+ [peroxisome]
   Genes: ACOT4

998. (No4) (HMR_1213No4)
   8.4175e-07 prot_Q86TX2 [extracellular] + pmet_HMR_1213 [peroxisome] => 3-oxo-10(S)-hydroxy-octadeca-(6E,8E,12Z)-trienoate [peroxisome] + CoA [peroxisome] + H+ [peroxisome]
   Genes: ACOT1

999. (No2) (HMR_1205No2)
   12.8601 prot_Q15067 [extracellular] + pmet_HMR_1205 [peroxisome] => 5-oxo-12(S)-hydroxy-eicosa-(2E,8E,10E,14Z)-tetraenoyl-CoA [peroxisome] + H2O2 [peroxisome]
   Genes: ACOX1

1000. (reversible) (No2) (HMR_1203_REVNo2)
   0.0095785 prot_O95573 [extracellular] + pmet_HMR_1203_REV [peroxisome] => 5-oxo-12(S)-hydroxy-eicosa-(8E,10E,14Z)-trienoyl-CoA [peroxisome] + AMP [peroxisome] + PPi [peroxisome]
   Genes: ACSL3

1001. (reversible) (No3) (HMR_1203_REVNo3)
   0.0095785 prot_O14975 [extracellular] + pmet_HMR_1203_REV [peroxisome] => 5-oxo-12(S)-hydroxy-eicosa-(8E,10E,14Z)-trienoyl-CoA [peroxisome] + AMP [peroxisome] + PPi [peroxisome]
   Genes: SLC27A2

1002. (reversible) (No4) (HMR_1203_REVNo4)
   0.0095785 prot_P33121 [extracellular] + pmet_HMR_1203_REV [peroxisome] => 5-oxo-12(S)-hydroxy-eicosa-(8E,10E,14Z)-trienoyl-CoA [peroxisome] + AMP [peroxisome] + PPi [peroxisome]
   Genes: ACSL1

1003. (reversible) (No5) (HMR_1203_REVNo5)
   0.0095785 prot_Q9ULC5 [extracellular] + pmet_HMR_1203_REV [peroxisome] => 5-oxo-12(S)-hydroxy-eicosa-(8E,10E,14Z)-trienoyl-CoA [peroxisome] + AMP [peroxisome] + PPi [peroxisome]
   Genes: ACSL5

1004. (No2) (HMR_1196No2)
   2.1786e-05 prot_Q7Z449 [extracellular] + pmet_HMR_1196 [peroxisome] => 6,7-dihydro-5-oxo-12-epi-LTB4 [peroxisome] + NADP+ [peroxisome]
   Genes: CYP2U1

1005. (No3) (HMR_1196No3)
   2.1786e-05 prot_Q96SQ9 [extracellular] + pmet_HMR_1196 [peroxisome] => 6,7-dihydro-5-oxo-12-epi-LTB4 [peroxisome] + NADP+ [peroxisome]
   Genes: CYP2S1

1006. (No4) (HMR_1196No4)
   0.0006065 prot_Q9HBI6 [extracellular] + pmet_HMR_1196 [peroxisome] => 6,7-dihydro-5-oxo-12-epi-LTB4 [peroxisome] + NADP+ [peroxisome]
   Genes: CYP4F11

1007. (reversible) (No2) (HMR_1192_REVNo2)
   1.1431e-06 prot_P16152 [extracellular] + pmet_HMR_1192_REV [peroxisome] => 5-oxo-(6E)-12-epi-LTB4 [peroxisome] + H+ [peroxisome] + NADPH [peroxisome]
   Genes: CBR1

1008. (reversible) (No3) (HMR_1192_REVNo3)
   1.1431e-06 prot_O75828 [extracellular] + pmet_HMR_1192_REV [peroxisome] => 5-oxo-(6E)-12-epi-LTB4 [peroxisome] + H+ [peroxisome] + NADPH [peroxisome]
   Genes: CBR3

1009. (No2) (HMR_1192No2)
   1.5518e-06 prot_P16152 [extracellular] + pmet_HMR_1192 [peroxisome] => 6-trans-12-epi-LTB4 [peroxisome] + NADP+ [peroxisome]
   Genes: CBR1

1010. (No3) (HMR_1192No3)
   1.5518e-06 prot_O75828 [extracellular] + pmet_HMR_1192 [peroxisome] => 6-trans-12-epi-LTB4 [peroxisome] + NADP+ [peroxisome]
   Genes: CBR3

1011. (arm) (arm_HMR_1195)
   5-oxo-(6E)-12-epi-LTB4 + H+ + NADPH => pmet_HMR_1195  (endoplasmic reticulum)
   Genes: CYP1B1 or CYP2U1 or CYP2S1 or CYP4F11

1012. (No1) (HMR_1195No1)
   2.1786e-05 prot_Q16678 [extracellular] + pmet_HMR_1195 [endoplasmic reticulum] => 6,7-dihydro-5-oxo-12-epi-LTB4 [endoplasmic reticulum] + NADP+ [endoplasmic reticulum]
   Genes: CYP1B1

1013. (reversible) (arm) (arm_HMR_1195_REV)
   6,7-dihydro-5-oxo-12-epi-LTB4 + NADP+ => pmet_HMR_1195_REV  (endoplasmic reticulum)
   Genes: CYP1B1 or CYP2U1 or CYP2S1 or CYP4F11

1014. (reversible) (No1) (HMR_1195_REVNo1)
   2.2694e-06 prot_Q16678 [extracellular] + pmet_HMR_1195_REV [endoplasmic reticulum] => 5-oxo-(6E)-12-epi-LTB4 [endoplasmic reticulum] + H+ [endoplasmic reticulum] + NADPH [endoplasmic reticulum]
   Genes: CYP1B1

1015. (reversible) (No2) (HMR_1195_REVNo2)
   2.2694e-06 prot_Q7Z449 [extracellular] + pmet_HMR_1195_REV [endoplasmic reticulum] => 5-oxo-(6E)-12-epi-LTB4 [endoplasmic reticulum] + H+ [endoplasmic reticulum] + NADPH [endoplasmic reticulum]
   Genes: CYP2U1

1016. (reversible) (No3) (HMR_1195_REVNo3)
   2.2694e-06 prot_Q96SQ9 [extracellular] + pmet_HMR_1195_REV [endoplasmic reticulum] => 5-oxo-(6E)-12-epi-LTB4 [endoplasmic reticulum] + H+ [endoplasmic reticulum] + NADPH [endoplasmic reticulum]
   Genes: CYP2S1

1017. (reversible) (No4) (HMR_1195_REVNo4)
   6.5669e-06 prot_Q9HBI6 [extracellular] + pmet_HMR_1195_REV [endoplasmic reticulum] => 5-oxo-(6E)-12-epi-LTB4 [endoplasmic reticulum] + H+ [endoplasmic reticulum] + NADPH [endoplasmic reticulum]
   Genes: CYP4F11

1018. (reversible) (arm) (arm_HMR_1202_REV)
   6,7-dihydro-5-oxo-12-epi-LTB4 + ATP + CoA => pmet_HMR_1202_REV  (endoplasmic reticulum)
   Genes: ACSL4 or ACSL3 or SLC27A2 or ACSL1 or ACSL5

1019. (reversible) (No1) (HMR_1202_REVNo1)
   0.0095785 prot_O60488 [extracellular] + pmet_HMR_1202_REV [endoplasmic reticulum] => 5-oxo-12(S)-hydroxy-eicosa-(8E,10E,14Z)-trienoyl-CoA [endoplasmic reticulum] + AMP [endoplasmic reticulum] + PPi [endoplasmic reticulum]
   Genes: ACSL4

1020. (arm) (arm_HMR_1202)
   5-oxo-12(S)-hydroxy-eicosa-(8E,10E,14Z)-trienoyl-CoA + AMP + PPi => pmet_HMR_1202  (endoplasmic reticulum)
   Genes: ACSL4 or ACSL3 or SLC27A2 or ACSL1 or ACSL5

1021. (No1) (HMR_1202No1)
   0.00023148 prot_O60488 [extracellular] + pmet_HMR_1202 [endoplasmic reticulum] => 6,7-dihydro-5-oxo-12-epi-LTB4 [endoplasmic reticulum] + ATP [endoplasmic reticulum] + CoA [endoplasmic reticulum]
   Genes: ACSL4

1022. (No2) (HMR_1202No2)
   0.00023148 prot_O95573 [extracellular] + pmet_HMR_1202 [endoplasmic reticulum] => 6,7-dihydro-5-oxo-12-epi-LTB4 [endoplasmic reticulum] + ATP [endoplasmic reticulum] + CoA [endoplasmic reticulum]
   Genes: ACSL3

1023. (No3) (HMR_1202No3)
   0.00023148 prot_O14975 [extracellular] + pmet_HMR_1202 [endoplasmic reticulum] => 6,7-dihydro-5-oxo-12-epi-LTB4 [endoplasmic reticulum] + ATP [endoplasmic reticulum] + CoA [endoplasmic reticulum]
   Genes: SLC27A2

1024. (No4) (HMR_1202No4)
   0.00023148 prot_P33121 [extracellular] + pmet_HMR_1202 [endoplasmic reticulum] => 6,7-dihydro-5-oxo-12-epi-LTB4 [endoplasmic reticulum] + ATP [endoplasmic reticulum] + CoA [endoplasmic reticulum]
   Genes: ACSL1

1025. (No5) (HMR_1202No5)
   0.00023148 prot_Q9ULC5 [extracellular] + pmet_HMR_1202 [endoplasmic reticulum] => 6,7-dihydro-5-oxo-12-epi-LTB4 [endoplasmic reticulum] + ATP [endoplasmic reticulum] + CoA [endoplasmic reticulum]
   Genes: ACSL5

1026. (reversible) (No2) (HMR_1202_REVNo2)
   0.0095785 prot_O95573 [extracellular] + pmet_HMR_1202_REV [endoplasmic reticulum] => 5-oxo-12(S)-hydroxy-eicosa-(8E,10E,14Z)-trienoyl-CoA [endoplasmic reticulum] + AMP [endoplasmic reticulum] + PPi [endoplasmic reticulum]
   Genes: ACSL3

1027. (reversible) (No3) (HMR_1202_REVNo3)
   0.0095785 prot_O14975 [extracellular] + pmet_HMR_1202_REV [endoplasmic reticulum] => 5-oxo-12(S)-hydroxy-eicosa-(8E,10E,14Z)-trienoyl-CoA [endoplasmic reticulum] + AMP [endoplasmic reticulum] + PPi [endoplasmic reticulum]
   Genes: SLC27A2

1028. (reversible) (No4) (HMR_1202_REVNo4)
   0.0095785 prot_P33121 [extracellular] + pmet_HMR_1202_REV [endoplasmic reticulum] => 5-oxo-12(S)-hydroxy-eicosa-(8E,10E,14Z)-trienoyl-CoA [endoplasmic reticulum] + AMP [endoplasmic reticulum] + PPi [endoplasmic reticulum]
   Genes: ACSL1

1029. (reversible) (No5) (HMR_1202_REVNo5)
   0.0095785 prot_Q9ULC5 [extracellular] + pmet_HMR_1202_REV [endoplasmic reticulum] => 5-oxo-12(S)-hydroxy-eicosa-(8E,10E,14Z)-trienoyl-CoA [endoplasmic reticulum] + AMP [endoplasmic reticulum] + PPi [endoplasmic reticulum]
   Genes: ACSL5

1030. (No2) (HMR_1195No2)
   2.1786e-05 prot_Q7Z449 [extracellular] + pmet_HMR_1195 [endoplasmic reticulum] => 6,7-dihydro-5-oxo-12-epi-LTB4 [endoplasmic reticulum] + NADP+ [endoplasmic reticulum]
   Genes: CYP2U1

1031. (No3) (HMR_1195No3)
   2.1786e-05 prot_Q96SQ9 [extracellular] + pmet_HMR_1195 [endoplasmic reticulum] => 6,7-dihydro-5-oxo-12-epi-LTB4 [endoplasmic reticulum] + NADP+ [endoplasmic reticulum]
   Genes: CYP2S1

1032. (No4) (HMR_1195No4)
   0.0006065 prot_Q9HBI6 [extracellular] + pmet_HMR_1195 [endoplasmic reticulum] => 6,7-dihydro-5-oxo-12-epi-LTB4 [endoplasmic reticulum] + NADP+ [endoplasmic reticulum]
   Genes: CYP4F11

1033. (No1) (HMR_1235No1)
   10,11-dihydro-LTB4 [endoplasmic reticulum] + H+ [endoplasmic reticulum] + NADPH [endoplasmic reticulum] + O2 [endoplasmic reticulum] + 0.0006065 prot_Q9HBI6 [extracellular] => 20-OH-10,11-dihydro-LTB4 [endoplasmic reticulum] + H2O [endoplasmic reticulum] + NADP+ [endoplasmic reticulum]
   Genes: CYP4F11

1034. (No1) (HMR_1237No1)
   20-OH-10,11-dihydro-LTB4 [endoplasmic reticulum] + H+ [endoplasmic reticulum] + NADPH [endoplasmic reticulum] + O2 [endoplasmic reticulum] + 0.0006065 prot_Q9HBI6 [extracellular] => 10,11-dihydro-20-dihydroxy-LTB4 [endoplasmic reticulum] + H2O [endoplasmic reticulum] + NADP+ [endoplasmic reticulum]
   Genes: CYP4F11

1035. (No1) (HMR_1239No1)
   10,11-dihydro-20-dihydroxy-LTB4 [endoplasmic reticulum] + H+ [endoplasmic reticulum] + NADPH [endoplasmic reticulum] + O2 [endoplasmic reticulum] + 0.0006065 prot_Q9HBI6 [extracellular] => 10,11-dihydro-20-trihydroxy-LTB4 [endoplasmic reticulum] + H2O [endoplasmic reticulum] + NADP+ [endoplasmic reticulum]
   Genes: CYP4F11

1036. (arm) (arm_HMR_1265)
   10,11-dihydro-LTB4-CoA + AMP + PPi => pmet_HMR_1265  (endoplasmic reticulum)
   Genes: ACSL4 or ACSL3 or SLC27A2 or ACSL1 or ACSL5

1037. (No1) (HMR_1265No1)
   0.00023148 prot_O60488 [extracellular] + pmet_HMR_1265 [endoplasmic reticulum] => 10,11-dihydro-LTB4 [endoplasmic reticulum] + ATP [endoplasmic reticulum] + CoA [endoplasmic reticulum]
   Genes: ACSL4

1038. (reversible) (arm) (arm_HMR_1265_REV)
   10,11-dihydro-LTB4 + ATP + CoA => pmet_HMR_1265_REV  (endoplasmic reticulum)
   Genes: ACSL4 or ACSL3 or SLC27A2 or ACSL1 or ACSL5

1039. (reversible) (No1) (HMR_1265_REVNo1)
   0.0095785 prot_O60488 [extracellular] + pmet_HMR_1265_REV [endoplasmic reticulum] => 10,11-dihydro-LTB4-CoA [endoplasmic reticulum] + AMP [endoplasmic reticulum] + PPi [endoplasmic reticulum]
   Genes: ACSL4

1040. (reversible) (No2) (HMR_1265_REVNo2)
   0.0095785 prot_O95573 [extracellular] + pmet_HMR_1265_REV [endoplasmic reticulum] => 10,11-dihydro-LTB4-CoA [endoplasmic reticulum] + AMP [endoplasmic reticulum] + PPi [endoplasmic reticulum]
   Genes: ACSL3

1041. (reversible) (No3) (HMR_1265_REVNo3)
   0.0095785 prot_O14975 [extracellular] + pmet_HMR_1265_REV [endoplasmic reticulum] => 10,11-dihydro-LTB4-CoA [endoplasmic reticulum] + AMP [endoplasmic reticulum] + PPi [endoplasmic reticulum]
   Genes: SLC27A2

1042. (reversible) (No4) (HMR_1265_REVNo4)
   0.0095785 prot_P33121 [extracellular] + pmet_HMR_1265_REV [endoplasmic reticulum] => 10,11-dihydro-LTB4-CoA [endoplasmic reticulum] + AMP [endoplasmic reticulum] + PPi [endoplasmic reticulum]
   Genes: ACSL1

1043. (reversible) (No5) (HMR_1265_REVNo5)
   0.0095785 prot_Q9ULC5 [extracellular] + pmet_HMR_1265_REV [endoplasmic reticulum] => 10,11-dihydro-LTB4-CoA [endoplasmic reticulum] + AMP [endoplasmic reticulum] + PPi [endoplasmic reticulum]
   Genes: ACSL5

1044. (No2) (HMR_1265No2)
   0.00023148 prot_O95573 [extracellular] + pmet_HMR_1265 [endoplasmic reticulum] => 10,11-dihydro-LTB4 [endoplasmic reticulum] + ATP [endoplasmic reticulum] + CoA [endoplasmic reticulum]
   Genes: ACSL3

1045. (No3) (HMR_1265No3)
   0.00023148 prot_O14975 [extracellular] + pmet_HMR_1265 [endoplasmic reticulum] => 10,11-dihydro-LTB4 [endoplasmic reticulum] + ATP [endoplasmic reticulum] + CoA [endoplasmic reticulum]
   Genes: SLC27A2

1046. (No4) (HMR_1265No4)
   0.00023148 prot_P33121 [extracellular] + pmet_HMR_1265 [endoplasmic reticulum] => 10,11-dihydro-LTB4 [endoplasmic reticulum] + ATP [endoplasmic reticulum] + CoA [endoplasmic reticulum]
   Genes: ACSL1

1047. (No5) (HMR_1265No5)
   0.00023148 prot_Q9ULC5 [extracellular] + pmet_HMR_1265 [endoplasmic reticulum] => 10,11-dihydro-LTB4 [endoplasmic reticulum] + ATP [endoplasmic reticulum] + CoA [endoplasmic reticulum]
   Genes: ACSL5